Glycerophospholipid metabolism in Helicobacter pylori oki102
Subsystem of 1382920.3 (emmamglass/PATHGENN), a genome-scale metabolic model of Helicobacter pylori oki102. It holds 15 reactions and 10 genes.
The model file names no subsystems; reactions are grouped by the subsystem or pathway that their identifiers have in BiGG, VMH, KEGG or MetaCyc, so a group may be only a fragment of its pathway.
Gene identifiers with a prefix, such as hpyb:HPOKI102_04520, appear to be sequence matches in KEGG and can belong to other species.

1. Phosphatidylcholine 2-acylhydrolase, EC 3.1.1.4
   Lecithin + H2O ⇌ 2-Lysolecithin + Fatty acid + H+  (cytosol)
   Genes: hpyb:HPOKI102_04520

2. Phosphatidylcholine 1-acylhydrolase, EC 3.1.1.32
   H2O + Lecithin ⇌ 3-Lysolecithin + H+ + Fatty acid  (cytosol)
   Genes: hpyb:HPOKI102_04520

3. Phosphatidylserine 1-acylhydrolase, EC 3.1.1.32
   ps_BS + H2O ⇌ 2-Acyl-sn-glycero-3-phosphoserine + Carboxylic acid + H+  (cytosol)
   Genes: hpyb:HPOKI102_04520

4. Phosphatidylethanolamine 2-acylhydrolase, EC 3.1.1.4
   Phosphatidylethanolamine + H2O ⇌ L-2-Lysophosphatidylethanolamine + Carboxylic acid + H+  (cytosol)
   Genes: hpyb:HPOKI102_04520

5. Phosphatidylethanolamine 1-acylhydrolase, EC 3.1.1.32
   H2O + Phosphatidylethanolamine ⇌ L-1-Lysophosphatidylethanolamine + Carboxylic acid + H+  (cytosol)
   Genes: hpyb:HPOKI102_04520

6. 1.1.1.8-RXN, EC 1.1.1.94
   Glycerol-3-phosphate + NAD ⇌ NADH + H+ + Glycerone-phosphate  (cytosol)
   Genes: hpyb:HPOKI102_05030

7. Glycerol-3-Phosphate Dehydrogenase (Nad(P)+)-(Nadp), EC 1.1.1.94
   NADP + Glycerol-3-phosphate ⇌ NADPH + H+ + Glycerone-phosphate  (cytosol)
   Genes: hpyb:HPOKI102_05030

8. Phsophatidyl-L-serine carboxy-lyase, EC 4.1.1.65
   H+ + ps_BS ⇌ CO2 + Phosphatidylethanolamine  (cytosol)
   Genes: lbj:LBJ_1632 or hpyb:HPOKI102_00475

9. Phosphatidylethanolamine phosphatidohydrolase, EC 3.1.4.4
   H2O + Phosphatidylethanolamine ⇌ H+ + Aminoethanol + 1,2-diacyl-sn-glycerol 3-phosphate  (cytosol)
   Genes: hmr:Hipma_0927

10. CDPdiacylglycerol phosphatidylhydrolase, EC 3.6.1.26
   CDP-diacylglycerol + H2O ⇌ 1,2-diacyl-sn-glycerol 3-phosphate + CMP + 2 H+  (cytosol)
   Genes: hpyb:HPOKI102_02685

11. CTP:phosphatidate cytidyltransferase, EC 2.7.7.41
   CTP + 1,2-diacyl-sn-glycerol 3-phosphate ⇌ PPi + CDP-diacylglycerol  (cytosol)
   Genes: hpyb:HPOKI102_01385

12. CDPdiacylglycerol:sn-glycerol-3-phosphate 3-phosphatidyltransferase, EC 2.7.8.5
   Glycerol-3-phosphate + CDP-diacylglycerol ⇌ CMP + H+ + Phosphatidylglycerophosphate  (cytosol)
   Genes: heb:U063_1221

13. Phosphatidylglycerophosphate phosphohydrolase, EC 3.1.3.27
   Phosphatidylglycerophosphate + H2O ⇌ Phosphatidylglycerol + Phosphate  (cytosol)
   Genes: hpyb:HPOKI102_03370

14. cardiolipin synthase, EC 2.7.8.-
   2 Phosphatidylglycerol ⇌ Glycerol + Cardiolipin  (cytosol)
   Genes: acit:HPK19_19135

15. Phosphatidylcholine phosphatidohydrolase, EC 3.1.4.4
   H2O + Lecithin ⇌ Choline + H+ + 1,2-diacyl-sn-glycerol 3-phosphate  (cytosol)
   Genes: hmr:Hipma_0927